One subsystem of Lactobacillus salivarius strain KLW008 (Tjmoutinho/Lactobacillus), a genome-scale metabolic model of Ligilactobacillus salivarius: 11 reactions and 6 genes.
The model file names no subsystems; reactions are grouped by the subsystem or pathway that their identifiers have in BiGG, VMH, KEGG or MetaCyc, so a group may be only a fragment of its pathway.

1. ATP:pantothenate 4'-phosphotransferase, EC 2.7.1.33
   ATP + PAN ⇌ ADP + H+ + 4-phosphopantothenate  (cytosol)
   Genes: 1624__SBML_DOTbSBML_DOT__peg_._1285 or 1624__SBML_DOTbSBML_DOT__peg_._1285

2. (R)-4'-Phosphopantothenate:L-cysteine ligase, EC 6.3.2.5
   CTP + L-Cysteine + 4-phosphopantothenate → PPi + CMP + 2 H+ + (R)-4'-Phosphopantothenoyl-L-cysteine  (cytosol)
   Genes: 1624__SBML_DOTbSBML_DOT__peg_._1930

3. ATP:pantothenate 4'-phosphotransferase, EC 2.7.1.33
   ATP + N-Pantothenoylcysteine ⇌ ADP + H+ + (R)-4'-Phosphopantothenoyl-L-cysteine  (cytosol)
   Genes: 1624__SBML_DOTbSBML_DOT__peg_._1285

4. N-[(R)-4'-Phosphopantothenoyl]-L-cysteine carboxy-lyase, EC 4.1.1.36
   H+ + (R)-4'-Phosphopantothenoyl-L-cysteine → CO2 + Phosphopantetheine  (cytosol)
   Genes: 1624__SBML_DOTbSBML_DOT__peg_._1930 and 1624__SBML_DOTbSBML_DOT__peg_._1930

5. ATP:pantetheine-4'-phosphate adenylyltransferase, EC 2.7.7.3
   ATP + Phosphopantetheine ⇌ PPi + Dephospho-CoA  (cytosol)
   Genes: 1624__SBML_DOTbSBML_DOT__peg_._1580

6. ATP:dephospho-CoA 3'-phosphotransferase, EC 2.7.1.24
   ATP + Dephospho-CoA → ADP + CoA + H+  (cytosol)
   Genes: 1624__SBML_DOTbSBML_DOT__peg_._1162

7. ATP:pantothenate 4'-phosphotransferase, EC 2.7.1.33, 2.7.1.34
   ATP + Pantetheine ⇌ ADP + H+ + Phosphopantetheine  (cytosol)
   Genes: 1624__SBML_DOTbSBML_DOT__peg_._1285

8. (R)-4'-Phosphopantothenate:L-cysteine ligase, EC 6.3.2.5, 6.3.2.51
   ATP + L-Cysteine + 4-phosphopantothenate → PPi + AMP + 2 H+ + (R)-4'-Phosphopantothenoyl-L-cysteine  (cytosol)
   Genes: 1624__SBML_DOTbSBML_DOT__peg_._1930

9. (R)-Pantoate:NADP+ 2-oxidoreductase, EC 1.1.1.169
   NADP + Pantoate ⇌ NADPH + H+ + 2-Dehydropantoate  (cytosol)
   Genes: 1624__SBML_DOTbSBML_DOT__peg_._1257 or 1624__SBML_DOTbSBML_DOT__peg_._1257

10. 5,10-Methylenetetrahydrofolate:3-methyl-2-oxobutanoate hydroxymethyltransferase, EC 2.1.2.11
   H2O + 3-Methyl-2-oxobutanoate + 5-10-Methylenetetrahydrofolate ⇌ Tetrahydrofolate + 2-Dehydropantoate  (cytosol)
   Genes: 1624__SBML_DOTbSBML_DOT__peg_._1589

11. CoA:apo-[acyl-carrier-protein] pantetheinephosphotransferase, EC 2.7.8.-, 2.7.8.7
   CoA + apo-ACP → Adenosine 3-5-bisphosphate + ACP  (cytosol)

Genes: 1624__SBML_DOTbSBML_DOT__peg_._1930, 1624__SBML_DOTbSBML_DOT__peg_._1162, 1624__SBML_DOTbSBML_DOT__peg_._1580, 1624__SBML_DOTbSBML_DOT__peg_._1285, 1624__SBML_DOTbSBML_DOT__peg_._1257, 1624__SBML_DOTbSBML_DOT__peg_._1589

Subsystem: Pantothenate and CoA biosynthesis